# Cardiolipin Biosynthesis CL(10:0/18:1(9Z)/18:1(9Z)/22:0) (PW005769)

Organism: Saccharomyces cerevisiae S288C
Source: YMDB

## Reactions of these enzymes among the pathway's metabolites
1. PA(10:0/18:1(9Z)) + Hydrogen Ion + Cytidine triphosphate => Pyrophosphate + CDP-DG(10:0/18:1(9Z)); enzyme: Phosphatidate cytidylyltransferase (CDS1), Phosphatidate cytidylyltransferase, mitochondrial (TAM41)
2. CDP-DG(10:0/18:1(9Z)) + Glycerol 3-phosphate => PGP(16:0/16:0) + Hydrogen Ion + Cytidine monophosphate; enzyme: CDP-diacylglycerol--glycerol-3-phosphate 3-phosphatidyltransferase (PGS1)
3. PGP(16:0/16:0) + water => phosphate + PG(16:0/16:0); enzyme: Phosphatidylglycerophosphatase GEP4, mitochondrial (GEP4)
4. PG(16:0/16:0) + CDP-DG(18:1(9Z)/22:0) => Cytidine monophosphate + Hydrogen Ion + CL(10:0/18:1(9Z)/18:1(9Z)/22:0); enzyme: Cardiolipin synthase (CRD1)
5. CL(10:0/18:1(9Z)/18:1(9Z)/22:0) => 1-MLCL(0:0/10:0/18:1(9Z)/18:1(9Z)); enzyme: Cld1p (N1P9W4)
6. 2-MLCL(10:0/18:1(9Z)/18:1(9Z)/0:0) => CL(10:0/18:1(9Z)/18:1(9Z)/22:0); enzyme: Taz1p (N1NWI7)

## Proteins
Probable 1-acyl-sn-glycerol-3-phosphate acyltransferase (SLC1, YDL052C, P33333); Glycerol-3-phosphate O-acyltransferase 1 (GPT1, YBL011W, P32784); Glycerol-3-phosphate O-acyltransferase 2 (GPT2, YKR067W, P36148); Lysophospholipid acyltransferase (ALE1, YOR175C, Q08548); CDP-diacylglycerol--glycerol-3-phosphate 3-phosphatidyltransferase (PGS1, YCL004W, P25578); Phosphatidate cytidylyltransferase (CDS1, YBR029C, P38221); Cardiolipin synthase (CRD1, YDL142C, Q07560); Lipase 5 (TGL5, YOR081C, Q12043); Lipase 4 (TGL4, YKR089C, P36165); Phosphatidylglycerophosphatase GEP4, mitochondrial (GEP4, YHR100C, P38812); Taz1p (N1NWI7); Cld1p (N1P9W4); Mitochondrial distribution and morphology protein 35 (MDM35, YKL053C-A, O60200); Mitochondrial distribution and morphology protein 10 (MDM10, YAL010C, P18409); Maintenance of mitochondrial morphology protein 1 (MMM1, YLL006W, P41800); Mitochondrial distribution and morphology protein 34 (MDM34, YGL219C, P53083); Phosphatidate cytidylyltransferase, mitochondrial (TAM41, YGR046W, P53230); Protein UPS1, mitochondrial (UPS1, YLR193C, Q05776); Lysophosphatidic acid:oleoyl-CoA acyltransferase 1 (LOA1, YPR139C, Q06508); Mitochondrial distribution and morphology protein 12 (MDM12, YOL009C, Q92328)

## Metabolites
Coenzyme A; Glycerol 3-phosphate; Pyrophosphate; LPA(16:0/0:0); Cytidine triphosphate; Palmityl-CoA; Dihydroxyacetone phosphate; Cytidine monophosphate; NADPH; NADP; hexadec-2-enoyl-CoA; palmitoyl-CoA; hydron; water; phosphate; PA(16:0/16:1(9Z)); CL(10:0/18:1(9Z)/18:1(9Z)/22:0); 1-MLCL(0:0/10:0/18:1(9Z)/18:1(9Z)); 2-MLCL(10:0/18:1(9Z)/18:1(9Z)/0:0); CDP-DG(10:0/18:1(9Z)); CDP-DG(18:1(9Z)/22:0); PA(10:0/18:1(9Z)); PGP(16:0/16:0); PG(16:0/16:0); Glycerone phosphate